Taurine and hypotaurine metabolism in Gardnerella vaginalis
Subsystem of 2702.501 (emmamglass/bacterialvaginosis_interactions), a genome-scale metabolic model of Gardnerella vaginalis. It holds 3 reactions and 2 genes.
The model file names no subsystems; reactions are grouped by the subsystem or pathway that their identifiers have in BiGG, VMH, KEGG or MetaCyc, so a group may be only a fragment of its pathway.
Gene identifiers with a prefix, such as gva:HMPREF0424_0623, appear to be sequence matches in KEGG and can belong to other species.

1. Acetate Kinase (Ec:2.7.2.1) (rxn34299_c), EC 2.7.2.15
   Acetate + ATP <=> Acetylphosphate + ADP  (cytosol)
   Genes: gva:HMPREF0424_0623

2. Acetyl-Coa:Phosphate Acetyltransferase (rxn34298_c), EC 2.3.1.8
   Phosphate + Acetyl-CoA <=> CoA + Acetylphosphate  (cytosol)
   Genes: gva:HMPREF0424_0624

3. Cysteamine:oxygen oxidoreductase (rxn01785_c), EC 1.13.11.19
   Cysteamine + O2 <=> Hypotaurine + H+  (cytosol)

Genes: gva:HMPREF0424_0623, gva:HMPREF0424_0624